SRR9220051.asm1 (Gibbons-Lab/2021_microbiome_course_data): Folate Metabolism
Organism: an organism or community that the file does not name
17 reactions and 21 genes.
The model file names no subsystems; reactions are grouped by the subsystem or pathway that their identifiers have in BiGG, VMH, KEGG or MetaCyc, so a group may be only a fragment of its pathway.

1. Alkaline phosphatase  Dihydroneopterin (AKP1), EC 3.1.3.1
   2-Amino-4-hydroxy-6-(erythro-1,2,3-trihydroxypropyl)dihydropteridine triphosphate + 3 H2O => Dihydroneopterin + 2 H+ + 3 Phosphate  (cytosol)
   Genes: k141_191_12 or k141_238_35

2. Folate reductase (FOLR2), EC 1.5.1.3
   Folate + NADPH + H+ => 7,8-Dihydrofolate + NADP+  (cytosol)
   Genes: k141_274_63

3. Glycolaldehyde dehydrogenase (GCALDD), EC 1.2.1.21
   Glycolaldehyde + H2O + NAD+ => Glycolate + 2 H+ + NADH  (cytosol)
   Genes: k141_110_12 or k141_227_13 or k141_260_51 or k141_4_33 or k141_4_9

4. 2-amino-4-hydroxy-6-hydroxymethyldihydropteridine diphosphokinase (HPPK)
   2 Amino 4 hydroxy 6 hydroxymethyl 7 8 dihydropteridine + ATP => 2 Amino 4 hydroxy 6 hydroxymethyl 7 8 dihydropteridine diphosphate + AMP + H+  (cytosol)
   Genes: k141_33_9 or k141_77_46

5. Dihydropteroate synthase (FOLD3), EC 2.5.1.15
   2 Amino 4 hydroxy 6 hydroxymethyl 7 8 dihydropteridine diphosphate + 4-Aminobenzoate => Dihydropteroate + Diphosphate  (cytosol)
   Genes: k141_77_46

6. Aminomethyltransferase (FOMETRi), EC 2.1.2.10
   5-Formyltetrahydrofolate + H+ => H2O + 5,10-Methenyltetrahydrofolate  (cytosol)
   Genes: k141_121_15 or k141_121_21

7. Methenyltetrahydrofolate cyclohydrolase (MTHFC), EC 1.5.1.15, 3.5.4.9
   H2O + 5,10-Methenyltetrahydrofolate <=> 10-Formyltetrahydrofolate + H+  (cytosol)
   Genes: k141_108_4

8. Formyltetrahydrofolate deformylase (FTHFD), EC 3.5.1.10
   10-Formyltetrahydrofolate + H2O => Formate + H+ + 5,6,7,8-Tetrahydrofolate  (cytosol)
   Genes: k141_48_7

9. Formate-tetrahydrofolate ligase (FTHFLi), EC 6.3.4.3
   ATP + Formate + 5,6,7,8-Tetrahydrofolate => 10-Formyltetrahydrofolate + ADP + Phosphate  (cytosol)
   Genes: k141_108_4

10. Glycine Cleavage System (GLYCL), EC 1.4.4.2, 1.8.1.4, 2.1.2.10
   Glycine + NAD+ + 5,6,7,8-Tetrahydrofolate => CO2 + 5,10-Methylenetetrahydrofolate + NADH + Ammonium  (cytosol)
   Genes: k141_121_22 or (k141_121_21 and k141_121_22 and k141_121_23 and k141_263_21)

11. Methylenetetrahydrofolate dehydrogenase (NADP) (MTHFD), EC 1.5.1.5
   5,10-Methylenetetrahydrofolate + NADP+ <=> 5,10-Methenyltetrahydrofolate + NADPH  (cytosol)
   Genes: k141_108_4

12. Methenyltetrahydrofolate cyclohydrolase (MTHFC_1), EC 1.5.1.15, 3.5.4.9
   H2O + 5,10-Methenyltetrahydrofolate => 10-Formyltetrahydrofolate + H+  (cytosol)
   Genes: k141_108_4

13. Tetrahydrofolate aminomethyltransferase (THFAT), EC 2.1.2.10
   H2O + 5,10-Methenyltetrahydrofolate => 5-Formyltetrahydrofolate + H+  (cytosol)
   Genes: k141_273_32

14. 5 formethyltetrahydrofolate cyclo ligase (FTHFCL), EC 6.3.3.2
   5-Formyltetrahydrofolate + ATP => ADP + 5,10-Methenyltetrahydrofolate + Phosphate  (cytosol)
   Genes: k141_121_15

15. Methylenetetrahydrofolate dehydrogenase  NAD (MTHFD2i), EC 1.5.1.15
   5,10-Methylenetetrahydrofolate + NAD+ => 5,10-Methenyltetrahydrofolate + NADH  (cytosol)
   Genes: k141_108_4 or k141_47_1

16. 5,10-methylenetetrahydrofolate reductase (NADH) (MTHFR2), EC 1.5.1.20
   2 H+ + 5,10-Methylenetetrahydrofolate + NADH => 5-Methyltetrahydrofolate + NAD+  (cytosol)
   Genes: k141_5_47

17. 5 10 methylenetetrahydrofolatereductase  NADPH (MTHFR3), EC 1.5.1.20
   2 H+ + 5,10-Methylenetetrahydrofolate + NADPH => 5-Methyltetrahydrofolate + NADP+  (cytosol)
   Genes: k141_47_10 or k141_5_47

Genes: k141_191_12, k141_238_35, k141_77_46, k141_274_63, k141_121_15, k141_121_21, k141_48_7, k141_108_4, k141_110_12, k141_227_13, k141_260_51, k141_4_33, k141_4_9, k141_121_22, k141_121_23, k141_263_21, k141_33_9, k141_47_1, k141_5_47, k141_47_10, k141_273_32